Branched-Chain Amino Acid Biosynthesis|Leucine Biosynthesis in an organism or community that the file does not name
Subsystem of MEintmetabat1363Balanced (celawson87/reverseEcology), a genome-scale metabolic model of an organism or community that the file does not name. It holds 4 reactions and 4 genes.

1. 3-Carboxy-3-hydroxy-4-methylpentanoate 3-methyl-2-oxobutanoate-lyase, EC 2.3.3.13, 4.1.3.12
   CoA + H+ + 2-Isopropylmalate → Acetyl-CoA + H2O + 3-Methyl-2-oxobutanoate  (cytoplasm)
   Genes: kb|g.236098.CDS.288

2. 3-Isopropylmalate:NAD+ oxidoreductase, EC 1.1.1.85
   NAD + 3-Isopropylmalate ⇌ H+ + NADH + 2-isopropyl-3-oxosuccinate  (cytoplasm)
   Genes: kb|g.236098.CDS.568

3. 2-Isopropylmalate hydro-lyase, EC 4.2.1.33
   2-Isopropylmalate ⇌ H2O + 2-Isopropylmaleate  (cytoplasm)
   Genes: kb|g.236098.CDS.549 or kb|g.236098.CDS.548

4. 3-Isopropylmalate hydro-lyase, EC 4.2.1.33
   3-Isopropylmalate ⇌ H2O + 2-Isopropylmaleate  (cytoplasm)
   Genes: kb|g.236098.CDS.548 and kb|g.236098.CDS.549